A KEGG organism pathway
Organism: Usitatibacter rugosus (Prokaryotes > Bacteria > Betaproteobacteria > Usitatibacter)
Genes are placed on KEGG's reference pathway by orthology. The organism may not use every step.

[Reaction sequence 1]
(1) alpha-D-Glucose => alpha-D-Glucose 6-phosphate. ATP + alpha-D-Glucose <=> ADP + alpha-D-Glucose 6-phosphate (R01786, EC 2.7.1.2). Catalysed by glucokinase: mak_1 (DSM104443_02100).
(2) alpha-D-Glucose 6-phosphate <=> D-Fructose 6-phosphate (R13199, EC 5.3.1.9). Catalysed by glucose-6-phosphate isomerase: pgi (DSM104443_03385).
(3) D-Fructose 6-phosphate => D-Fructose 1,6-bisphosphate. ATP + D-Fructose 6-phosphate <=> ADP + D-Fructose 1,6-bisphosphate (R00756, EC 2.7.1.11). Catalysed by ATP-dependent phosphofructokinase / diphosphate-dependent phosphofructokinase: pfp (DSM104443_03254).
(4) D-Fructose 1,6-bisphosphate <=> Glycerone phosphate + D-Glyceraldehyde 3-phosphate (R01068, EC 4.1.2.13). Catalysed by fructose-bisphosphate aldolase, class II: cbbA (DSM104443_03754).
(5) Glycerone phosphate <=> D-Glyceraldehyde 3-phosphate. D-Glyceraldehyde 3-phosphate <=> Glycerone phosphate (R01015, EC 5.3.1.1). Catalysed by triosephosphate isomerase (TIM): tpiA (DSM104443_03408).
(6) D-Glyceraldehyde 3-phosphate <=> 3-Phospho-D-glyceroyl phosphate. D-Glyceraldehyde 3-phosphate + Orthophosphate + NAD+ <=> 3-Phospho-D-glyceroyl phosphate + NADH + H+ (R01061, EC 1.2.1.12). Catalysed by glyceraldehyde 3-phosphate dehydrogenase (phosphorylating): gap (DSM104443_03746).
(7) 3-Phospho-D-glyceroyl phosphate <=> 3-Phospho-D-glycerate. ATP + 3-Phospho-D-glycerate <=> ADP + 3-Phospho-D-glyceroyl phosphate (R01512, EC 2.7.2.3). Catalysed by phosphoglycerate kinase: pgk (DSM104443_03749).
(8) 3-Phospho-D-glycerate <=> 2-Phospho-D-glycerate. 2-Phospho-D-glycerate <=> 3-Phospho-D-glycerate (R01518, EC 5.4.2.11). Catalysed by 2,3-bisphosphoglycerate-dependent phosphoglycerate mutase: gpmA (DSM104443_00722); 2,3-bisphosphoglycerate-dependent phosphoglycerate mutase: pspB (DSM104443_02594).
(9) 2-Phospho-D-glycerate <=> Phosphoenolpyruvate. 2-Phospho-D-glycerate <=> Phosphoenolpyruvate + H2O (R00658, EC 4.2.1.11). Catalysed by enolase 1/2/3: eno (DSM104443_03325).
(10) Phosphoenolpyruvate => Pyruvate. ATP + Pyruvate <=> ADP + Phosphoenolpyruvate (R00200, EC 2.7.1.40). Catalysed by pyruvate kinase: pykA (DSM104443_03750).

[Reaction sequence 2]
(1) Acetyl-CoA + Oxaloacetate <=> Citrate. Citrate + CoA <=> Acetyl-CoA + H2O + Oxaloacetate (R00351, EC 2.3.3.1, 2.3.3.5). Catalysed by citrate synthase: gltA (DSM104443_01845); 2-methylcitrate synthase: prpC_2 (DSM104443_01834).
(2) Citrate => Isocitrate. Citrate <=> cis-Aconitate + H2O (R01325, EC 4.2.1.3). Catalysed by aconitate hydratase A / 2-methylisocitrate dehydratase: acn (DSM104443_01822), citB_1 (DSM104443_01827), citB_2 (DSM104443_01830). Then: Isocitrate <=> cis-Aconitate + H2O (R01900, EC 4.2.1.3). Catalysed by aconitate hydratase A / 2-methylisocitrate dehydratase: acn, citB_1, citB_2. Alternatively: Citrate <=> Isocitrate (R01324, EC 4.2.1.3). Catalysed by aconitate hydratase A / 2-methylisocitrate dehydratase: acn, citB_1, citB_2.
(3) Isocitrate => 2-Oxoglutarate. Isocitrate + NADP+ <=> Oxalosuccinate + NADPH + H+ (R01899, EC 1.1.1.42). Catalysed by isocitrate dehydrogenase: icd (DSM104443_01340). Then: Oxalosuccinate <=> 2-Oxoglutarate + CO2 (R00268, EC 1.1.1.42). Catalysed by isocitrate dehydrogenase: icd. Alternatively: Isocitrate + NADP+ <=> 2-Oxoglutarate + CO2 + NADPH + H+ (R00267, EC 1.1.1.42). Catalysed by isocitrate dehydrogenase: icd. Alternatively: Isocitrate + NAD+ <=> 2-Oxoglutarate + CO2 + NADH + H+ (R00709, EC 1.1.1.41). Catalysed by isocitrate dehydrogenase (NAD+): hicd_1 (DSM104443_02041), hicd_2 (DSM104443_03319).
(4) 2-Oxoglutarate + Enzyme N6-(lipoyl)lysine => [Dihydrolipoyllysine-residue succinyltransferase] S-succinyldihydrolipoyllysine. 2-Oxoglutarate + Thiamin diphosphate <=> 3-Carboxy-1-hydroxypropyl-ThPP + CO2 (R00621, EC 1.2.4.2). Catalysed by 2-oxoglutarate dehydrogenase E1 component: sucA (DSM104443_01846). Then: 3-Carboxy-1-hydroxypropyl-ThPP + Enzyme N6-(lipoyl)lysine <=> [Dihydrolipoyllysine-residue succinyltransferase] S-succinyldihydrolipoyllysine + Thiamin diphosphate (R03316, EC 1.2.4.2). Catalysed by 2-oxoglutarate dehydrogenase E1 component: sucA. Alternatively: 2-Oxoglutarate + Enzyme N6-(lipoyl)lysine <=> [Dihydrolipoyllysine-residue succinyltransferase] S-succinyldihydrolipoyllysine + CO2 (R01700, EC 1.2.4.2). Catalysed by 2-oxoglutarate dehydrogenase E1 component: sucA.
(5) [Dihydrolipoyllysine-residue succinyltransferase] S-succinyldihydrolipoyllysine => Succinyl-CoA + Enzyme N6-(dihydrolipoyl)lysine. Succinyl-CoA + Enzyme N6-(dihydrolipoyl)lysine <=> CoA + [Dihydrolipoyllysine-residue succinyltransferase] S-succinyldihydrolipoyllysine (R02570, EC 2.3.1.61). Catalysed by 2-oxoglutarate dehydrogenase E2 component (dihydrolipoamide succinyltransferase): sucB (DSM104443_01847).
(6) Enzyme N6-(dihydrolipoyl)lysine => Enzyme N6-(lipoyl)lysine. Enzyme N6-(dihydrolipoyl)lysine + NAD+ <=> Enzyme N6-(lipoyl)lysine + NADH + H+ (R07618, EC 1.8.1.4). Catalysed by dihydrolipoyl dehydrogenase: sthA_1 (DSM104443_01456), pdhD (DSM104443_01634), lpd (DSM104443_01851).
Alternative to steps 4-5: 2-Oxoglutarate <=> Succinyl-CoA. 2 Reduced ferredoxin + Succinyl-CoA + CO2 + 2 H+ <=> 2 Oxidized ferredoxin + 2-Oxoglutarate + CoA (R01197, EC 1.2.7.11, 1.2.7.3). Catalysed by 2-oxoglutarate/2-oxoacid ferredoxin oxidoreductase subunit alpha: korA (DSM104443_02012); 2-oxoglutarate/2-oxoacid ferredoxin oxidoreductase subunit beta: DSM104443_02013.
(7) Succinyl-CoA <=> Succinate. ATP + Succinate + CoA <=> ADP + Orthophosphate + Succinyl-CoA (R00405, EC 6.2.1.5). Catalysed by succinyl-CoA synthetase alpha subunit: sucD (DSM104443_03536); succinyl-CoA synthetase beta subunit: sucC (DSM104443_03537).
(8) Succinate <=> Fumarate. Quinone + Succinate <=> Hydroquinone + Fumarate (R02164, EC 1.3.5.1). Catalysed by succinate dehydrogenase flavoprotein subunit: sdhA (DSM104443_01842); succinate dehydrogenase iron-sulfur subunit: sdhB (DSM104443_01843); succinate dehydrogenase cytochrome b subunit: sdhC (DSM104443_01840); succinate dehydrogenase membrane anchor subunit: sdhD (DSM104443_01841); succinate dehydrogenase flavoprotein subunit: frdA (DSM104443_03884); succinate dehydrogenase iron-sulfur subunit: frdB (DSM104443_03896); succinate dehydrogenase subunit C: DSM104443_03895; succinate dehydrogenase subunit D: DSM104443_03894.
(9) Fumarate <=> (S)-Malate. (S)-Malate <=> Fumarate + H2O (R01082, EC 4.2.1.2). Catalysed by fumarate hydratase, class I: fumA (DSM104443_01304); fumarate hydratase subunit alpha: ttdA (DSM104443_03892); fumarate hydratase, class II: fumC (DSM104443_02133).
(10) (S)-Malate <=> Oxaloacetate. (S)-Malate + NAD+ <=> Oxaloacetate + NADH + H+ (R00342, EC 1.1.1.37). Catalysed by malate dehydrogenase: mdh_2 (DSM104443_01809).

[Reaction sequence 3 (genes listed for only part of it)]
(1) Oxaloacetate + Propanoyl-CoA <=> 2-Methylcitrate. 2-Methylcitrate + CoA <=> Propanoyl-CoA + Oxaloacetate + H2O (R00931, EC 2.3.3.5). Catalysed by 2-methylcitrate synthase: prpC_2.
(2) 2-Methylcitrate => 2-Methyl-trans-aconitate. Reaction R11263. No gene is listed for this step.
(3) 2-Methyl-trans-aconitate <=> (Z)-But-2-ene-1,2,3-tricarboxylate (R11264, EC 5.3.3.-). Catalysed by 2-methylaconitate isomerase: mii (DSM104443_01821).
Alternative to steps 2-3: 2-Methylcitrate => (Z)-But-2-ene-1,2,3-tricarboxylate. 2-Methylcitrate <=> (Z)-But-2-ene-1,2,3-tricarboxylate + H2O (R04424, EC 4.2.1.79). Catalysed by 2-methylcitrate dehydratase: prpD_1 (DSM104443_01832).
(4) (Z)-But-2-ene-1,2,3-tricarboxylate <=> (2S,3R)-3-Hydroxybutane-1,2,3-tricarboxylate. (2S,3R)-3-Hydroxybutane-1,2,3-tricarboxylate <=> (Z)-But-2-ene-1,2,3-tricarboxylate + H2O (R04425, EC 4.2.1.99). Catalysed by aconitate hydratase A / 2-methylisocitrate dehydratase: acn, citB_1, citB_2.
(5) (2S,3R)-3-Hydroxybutane-1,2,3-tricarboxylate <=> Succinate. (2S,3R)-3-Hydroxybutane-1,2,3-tricarboxylate <=> Pyruvate + Succinate (R00409, EC 4.1.3.30). Catalysed by methylisocitrate lyase: prpB (DSM104443_01835).
(6) Succinate <=> Fumarate. Reaction R02164 (sdhA, sdhB, sdhC, sdhD, frdA, frdB, DSM104443_03895, DSM104443_03894), as in step 8 of reaction sequence 2.
(7) Fumarate <=> (S)-Malate. Reaction R01082 (fumA, ttdA, fumC), as in step 9 of reaction sequence 2.
(8) (S)-Malate <=> Oxaloacetate. Reaction R00342 (mdh_2), as in step 10 of reaction sequence 2.

[Reaction sequence 4]
(1) D-Fructose 6-phosphate + D-Glyceraldehyde 3-phosphate <=> D-Erythrose 4-phosphate + D-Xylulose 5-phosphate (R01067, EC 2.2.1.1). Catalysed by transketolase: tktA (DSM104443_03744).
(2) D-Erythrose 4-phosphate + D-Fructose 6-phosphate <=> Sedoheptulose 7-phosphate + D-Glyceraldehyde 3-phosphate. Sedoheptulose 7-phosphate + D-Glyceraldehyde 3-phosphate <=> D-Erythrose 4-phosphate + D-Fructose 6-phosphate (R08575, EC 2.2.1.2). Catalysed by transaldolase: tal (DSM104443_02994).
(3) Sedoheptulose 7-phosphate + D-Glyceraldehyde 3-phosphate <=> D-Ribose 5-phosphate + D-Xylulose 5-phosphate (R01641, EC 2.2.1.1). Catalysed by transketolase: tktA.
(4) D-Xylulose 5-phosphate <=> D-Ribulose 5-phosphate. D-Ribulose 5-phosphate <=> D-Xylulose 5-phosphate (R01529, EC 5.1.3.1). Catalysed by ribulose-phosphate 3-epimerase: rpe (DSM104443_00413).
(5) D-Ribulose 5-phosphate <=> D-Ribose 5-phosphate. D-Ribose 5-phosphate <=> D-Ribulose 5-phosphate (R01056, EC 5.3.1.6). Catalysed by ribose 5-phosphate isomerase A: rpiA (DSM104443_03735).

[Reaction sequence 5]
(1) Glycine + Lipoylprotein <=> [Protein]-S8-aminomethyldihydrolipoyllysine + CO2 (R03425, EC 1.4.4.2). Catalysed by glycine cleavage system P protein (glycine dehydrogenase): gcvP (DSM104443_02482).
(2) [Protein]-S8-aminomethyldihydrolipoyllysine + Tetrahydrofolate <=> Dihydrolipoylprotein + 5,10-Methylenetetrahydrofolate + Ammonia (R04125, EC 2.1.2.10). Catalysed by glycine cleavage system T protein (aminomethyltransferase): gcvT (DSM104443_02484).
(3) Dihydrolipoylprotein => Lipoylprotein. Dihydrolipoylprotein + NAD+ <=> Lipoylprotein + NADH + H+ (R03815, EC 1.8.1.4). Catalysed by dihydrolipoyl dehydrogenase: sthA_1, pdhD, lpd.
(4) From the substrate of step 2: Glycine + Tetrahydrofolate => Ammonia + 5,10-Methylenetetrahydrofolate. Glycine + Tetrahydrofolate + NAD+ <=> 5,10-Methylenetetrahydrofolate + Ammonia + CO2 + NADH + H+ (R01221, EC 1.4.1.27). Catalysed by glycine cleavage system P protein (glycine dehydrogenase): gcvP; dihydrolipoyl dehydrogenase: sthA_1, pdhD, lpd; glycine cleavage system T protein (aminomethyltransferase): gcvT; glycine cleavage system H protein: gcvH_1 (DSM104443_00321), gcvH_2 (DSM104443_02483).

[Reaction sequence 6]
(1) 3-Phospho-D-glycerate => 3-Phosphonooxypyruvate. 3-Phospho-D-glycerate + NAD+ <=> 3-Phosphonooxypyruvate + NADH + H+ (R01513, EC 1.1.1.95). Catalysed by D-3-phosphoglycerate dehydrogenase / 2-oxoglutarate reductase: serA (DSM104443_02641).
(2) 3-Phosphonooxypyruvate => O-Phospho-L-serine. O-Phospho-L-serine + 2-Oxoglutarate <=> 3-Phosphonooxypyruvate + L-Glutamate (R04173, EC 2.6.1.52). Catalysed by phosphoserine aminotransferase: serC (DSM104443_02642).
(3) O-Phospho-L-serine => L-Serine. O-Phospho-L-serine + H2O <=> L-Serine + Orthophosphate (R00582, EC 3.1.3.3). Catalysed by phosphoserine phosphatase: DSM104443_01302.

[Reaction sequence 7 (genes listed for only part of it)]
(1) Acetyl-CoA <=> Pyruvate. 2 Reduced ferredoxin + Acetyl-CoA + CO2 + 2 H+ <=> 2 Oxidized ferredoxin + Pyruvate + CoA (R01196, EC 1.2.7.11). Catalysed by 2-oxoglutarate/2-oxoacid ferredoxin oxidoreductase subunit alpha: korA; 2-oxoglutarate/2-oxoacid ferredoxin oxidoreductase subunit beta: DSM104443_02013.
(2) Pyruvate => Phosphoenolpyruvate. ATP + Pyruvate + H2O <=> AMP + Phosphoenolpyruvate + Orthophosphate (R00199, EC 2.7.9.2). Catalysed by pyruvate, water dikinase: ppsA (DSM104443_01050).
(3) Phosphoenolpyruvate => Oxaloacetate. Orthophosphate + Oxaloacetate <=> H2O + Phosphoenolpyruvate + CO2 (R00345, EC 4.1.1.31). Catalysed by phosphoenolpyruvate carboxylase: ppc (DSM104443_04252).
(4) Oxaloacetate <=> (S)-Malate. Reaction R00342 (mdh_2), as in step 10 of reaction sequence 2.
(5) (S)-Malate <=> Fumarate. Reaction R01082 (fumA, ttdA, fumC), as in step 9 of reaction sequence 2.
(6) Fumarate <=> Succinate. Reaction R02164 (sdhA, sdhB, sdhC, sdhD, frdA, frdB, DSM104443_03895, DSM104443_03894), as in step 8 of reaction sequence 2.
(7) Succinate <=> Succinyl-CoA. Reaction R00405 (sucD, sucC), as in step 7 of reaction sequence 2.
(8) Succinyl-CoA <=> 2-Oxoglutarate. Reaction R01197 (korA, DSM104443_02013), as in the alternative to steps 4-5 of reaction sequence 2.
(9) 2-Oxoglutarate <=> Isocitrate. Reaction R00267 (icd), as in step 3 of reaction sequence 2.
(10) Isocitrate => cis-Aconitate. Reaction R01900 (acn, citB_1, citB_2), as in step 2 of reaction sequence 2.
(11) cis-Aconitate => Citrate. Reaction R01325 (acn, citB_1, citB_2), as in step 2 of reaction sequence 2.
(12) Citrate => (3S)-Citryl-CoA. Reaction R01322. No gene is listed for this step.
(13) (3S)-Citryl-CoA => Oxaloacetate + Acetyl-CoA. Reaction R00354. No gene is listed for this step.

[Reaction sequence 8 (genes listed for only part of it)]
(1) Glycine => L-Serine. 5,10-Methylenetetrahydrofolate + Glycine + H2O <=> Tetrahydrofolate + L-Serine (R00945, EC 2.1.2.1). Catalysed by glycine hydroxymethyltransferase: glyA_1 (DSM104443_01620), glyA_2 (DSM104443_02600).
(2) L-Serine => Hydroxypyruvate. L-Serine + Glyoxylate <=> Hydroxypyruvate + Glycine (R00588, EC 2.6.1.45). Catalysed by alanine-glyoxylate transaminase / serine-glyoxylate transaminase / serine-pyruvate transaminase: sgaA_1 (DSM104443_02159), sgaA_2 (DSM104443_02601), sgaA_3 (DSM104443_03149), pucG (DSM104443_03568).
(3) Hydroxypyruvate => D-Glycerate. Reaction R01388. No gene is listed for this step.
(4) D-Glycerate => 2-Phospho-D-glycerate. D-Glycerate + ATP <=> 2-Phospho-D-glycerate + ADP (R08572, EC 2.7.1.165). Catalysed by glycerate 2-kinase: ttuD (DSM104443_03618).
(5) 2-Phospho-D-glycerate <=> Phosphoenolpyruvate. Reaction R00658 (eno), as in step 9 of reaction sequence 1.
(6) Phosphoenolpyruvate => Oxaloacetate. Reaction R00345 (ppc), as in step 3 of reaction sequence 7.
(7) Oxaloacetate <=> (S)-Malate. Reaction R00342 (mdh_2), as in step 10 of reaction sequence 2.
(8) (S)-Malate => L-Malyl-CoA. Reaction R01256. No gene is listed for this step.
(9) L-Malyl-CoA <=> Glyoxylate. L-Malyl-CoA <=> Acetyl-CoA + Glyoxylate (R00473, EC 4.1.3.24). Catalysed by malyl-CoA/(S)-citramalyl-CoA lyase: mcl1_1 (DSM104443_00577).
(10) Glyoxylate => Glycine. Reaction R00588 (sgaA_1, sgaA_2, sgaA_3, pucG), as in step 2 of reaction sequence 8.

[Reaction sequence 9 (genes listed for only part of it)]
(1) D-Ribulose 1,5-bisphosphate => 2-Phosphoglycolate + 3-Phospho-D-glycerate. Reaction R03140. No gene is listed for this step.
(2) 2-Phosphoglycolate => Glycolate. Reaction R01334. No gene is listed for this step.
(3) Glycolate + Oxygen => Glyoxylate + Hydrogen peroxide. Reaction R00475. No gene is listed for this step.
(4) Hydrogen peroxide => Oxygen. 2 Hydrogen peroxide <=> Oxygen + 2 H2O (R00009, EC 1.11.1.6). Catalysed by catalase: katE (DSM104443_00901).
(5) From the product of step 3: Glyoxylate + L-Glutamate => 2-Oxoglutarate + Glycine. Glycine + 2-Oxoglutarate <=> Glyoxylate + L-Glutamate (R00372, EC 2.6.1.44). Catalysed by alanine-glyoxylate transaminase / serine-glyoxylate transaminase / serine-pyruvate transaminase: sgaA_1, sgaA_2, sgaA_3, pucG.
Alternative to step 5: Glyoxylate => Glycine. L-Alanine + Glyoxylate <=> Pyruvate + Glycine (R00369, EC 2.6.1.44). Catalysed by alanine-glyoxylate transaminase / serine-glyoxylate transaminase / serine-pyruvate transaminase: sgaA_1, sgaA_2, sgaA_3, pucG.
(6) Glycine => L-Serine. Reaction R00945 (glyA_1, glyA_2), as in step 1 of reaction sequence 8.
(7) L-Serine + Glyoxylate => Hydroxypyruvate + Glycine. Reaction R00588 (sgaA_1, sgaA_2, sgaA_3, pucG), as in step 2 of reaction sequence 8.
(8) Hydroxypyruvate => D-Glycerate. Reaction R01388 or R01392. No gene is listed for this step.
(9) D-Glycerate => 3-Phospho-D-glycerate. Reaction R01514. No gene is listed for this step.
(10) From the product of step 7: Glycine => Ammonia. Reaction R01221 (gcvP, sthA_1, pdhD, lpd, gcvT, gcvH_1, gcvH_2), as in step 4 of reaction sequence 5.

[Further reactions]
Acetyl-CoA => Malonyl-CoA. ATP + Acetyl-CoA + HCO3- <=> ADP + Orthophosphate + Malonyl-CoA (R00742, EC 6.4.1.2). Catalysed by acetyl-CoA carboxylase, biotin carboxylase subunit: accC (DSM104443_04222); acetyl-CoA carboxylase carboxyl transferase subunit alpha: accA (DSM104443_02836); acetyl-CoA carboxylase carboxyl transferase subunit beta: accD (DSM104443_01584); acetyl-CoA carboxylase biotin carboxyl carrier protein: accB (DSM104443_04221).
3-Hydroxypropionyl-CoA => Propenoyl-CoA. 3-Hydroxypropionyl-CoA <=> Propenoyl-CoA + H2O (R03045, EC 4.2.1.17). Catalysed by 3-hydroxyacyl-CoA dehydrogenase / enoyl-CoA hydratase / 3-hydroxybutyryl-CoA epimerase: fadJ (DSM104443_00751).
Propanoyl-CoA <=> L-erythro-3-Methylmalyl-CoA. Propanoyl-CoA + Glyoxylate <=> L-erythro-3-Methylmalyl-CoA (R00934, EC 4.1.3.24). Catalysed by malyl-CoA/(S)-citramalyl-CoA lyase: mcl1_1.
L-erythro-3-Methylmalyl-CoA <=> 2-Methylfumaryl-CoA. L-erythro-3-Methylmalyl-CoA <=> 2-Methylfumaryl-CoA + H2O (R05076, EC 4.2.1.148). Catalysed by 2-methylfumaryl-CoA hydratase: mch (DSM104443_01837).
3-Methylfumaryl-CoA => (3S)-Citramalyl-CoA. 3-Methylfumaryl-CoA + H2O <=> (3S)-Citramalyl-CoA (R09282, EC 4.2.1.153). Catalysed by 3-methylfumaryl-CoA hydratase: meh (DSM104443_00819).
(3S)-Citramalyl-CoA <=> Acetyl-CoA + Pyruvate (R00237, EC 4.1.3.25). Catalysed by malyl-CoA/(S)-citramalyl-CoA lyase: mcl1_1.
Crotonoyl-CoA <=> (S)-3-Hydroxybutanoyl-CoA. (S)-3-Hydroxybutanoyl-CoA <=> Crotonoyl-CoA + H2O (R03026, EC 4.2.1.150, 4.2.1.17). Catalysed by short-chain-enoyl-CoA hydratase: DSM104443_02400, DSM104443_03162; 3-hydroxyacyl-CoA dehydrogenase / enoyl-CoA hydratase / 3-hydroxybutyryl-CoA epimerase: fadJ.
(S)-3-Hydroxybutanoyl-CoA <=> Acetoacetyl-CoA. (S)-3-Hydroxybutanoyl-CoA + NAD+ <=> Acetoacetyl-CoA + NADH + H+ (R01975, EC 1.1.1.35). Catalysed by 3-hydroxyacyl-CoA dehydrogenase / enoyl-CoA hydratase / 3-hydroxybutyryl-CoA epimerase: fadJ; 3-hydroxyacyl-CoA dehydrogenase: fadB_1 (DSM104443_00127), fadN (DSM104443_00762).
Acetoacetyl-CoA <=> Acetyl-CoA. 2 Acetyl-CoA <=> CoA + Acetoacetyl-CoA (R00238, EC 2.3.1.16, 2.3.1.9). Catalysed by acetyl-CoA C-acetyltransferase: fadI (DSM104443_00103), fadA_1 (DSM104443_00126), pcaF (DSM104443_00749), thlA (DSM104443_01926).
Acetoacetyl-CoA <=> (R)-3-Hydroxybutanoyl-CoA. (R)-3-Hydroxybutanoyl-CoA + NADP+ <=> Acetoacetyl-CoA + NADPH + H+ (R01977, EC 1.1.1.36). Catalysed by acetoacetyl-CoA reductase: phaB_1 (DSM104443_02569), phaB_2 (DSM104443_02570).
D-Erythrose 4-phosphate + Glycerone phosphate => Sedoheptulose 1,7-bisphosphate. Sedoheptulose 1,7-bisphosphate <=> Glycerone phosphate + D-Erythrose 4-phosphate (R01829, EC 4.1.2.13). Catalysed by fructose-bisphosphate aldolase, class II: cbbA.
Acetate <=> Acetyl phosphate. ATP + Acetate <=> ADP + Acetyl phosphate (R00315, EC 2.7.2.1). Catalysed by acetate kinase: pduW (DSM104443_02992).
Acetate => Acetyl-CoA. ATP + Acetate + CoA <=> AMP + Diphosphate + Acetyl-CoA (R00235, EC 6.2.1.1). Catalysed by acetyl-CoA synthetase: bclA (DSM104443_01306), acsA_2 (DSM104443_01308), acsA_4 (DSM104443_04216).
Formate + Tetrahydrofolate => 10-Formyltetrahydrofolate. Tetrahydrofolate + Formate + ATP <=> ADP + Orthophosphate + 10-Formyltetrahydrofolate (R00943, EC 6.3.4.3). Catalysed by formate--tetrahydrofolate ligase: fhs (DSM104443_00792).
10-Formyltetrahydrofolate => 5,10-Methenyltetrahydrofolate. 5,10-Methenyltetrahydrofolate + H2O <=> 10-Formyltetrahydrofolate + H+ (R01655, EC 3.5.4.9). Catalysed by methylenetetrahydrofolate dehydrogenase (NADP+) / methenyltetrahydrofolate cyclohydrolase: folD (DSM104443_01858).
5,10-Methenyltetrahydrofolate => 5,10-Methylenetetrahydrofolate. 5,10-Methylenetetrahydrofolate + NADP+ <=> 5,10-Methenyltetrahydrofolate + NADPH (R01220, EC 1.5.1.5). Catalysed by methylenetetrahydrofolate dehydrogenase (NADP+) / methenyltetrahydrofolate cyclohydrolase: folD.
5,10-Methylenetetrahydrofolate => 5-Methyltetrahydrofolate. 5-Methyltetrahydrofolate + NAD+ <=> 5,10-Methylenetetrahydrofolate + NADH + H+ (R07168, EC 1.5.1.54). Catalysed by methylenetetrahydrofolate reductase (NADH): metF (DSM104443_03573).
3-Oxopropanoate => Acetyl-CoA. 3-Oxopropanoate + CoA + NAD+ <=> Acetyl-CoA + CO2 + NADH + H+ (R00705, EC 1.2.1.18, 1.2.1.27). Catalysed by malonate-semialdehyde dehydrogenase (acetylating) / methylmalonate-semialdehyde dehydrogenase: mmsA (DSM104443_01891).
3-Oxopropanoate => Acetyl-CoA. 3-Oxopropanoate + CoA + NADP+ <=> Acetyl-CoA + CO2 + NADPH + H+ (R00706, EC 1.2.1.18). Catalysed by malonate-semialdehyde dehydrogenase (acetylating) / methylmalonate-semialdehyde dehydrogenase: mmsA.
(S)-Malate <=> Pyruvate + CO2. (S)-Malate + NADP+ <=> Pyruvate + CO2 + NADPH + H+ (R00216, EC 1.1.1.40). Catalysed by malate dehydrogenase (oxaloacetate-decarboxylating)(NADP+): maeB (DSM104443_01543), maeA (DSM104443_02227).
L-Serine => O-Acetyl-L-serine. L-Serine + Acetyl-CoA <=> O-Acetyl-L-serine + CoA (R00586, EC 2.3.1.30). Catalysed by serine O-acetyltransferase: cysE (DSM104443_01282).
D-Ribose 5-phosphate <=> 5-Phospho-alpha-D-ribose 1-diphosphate. ATP + D-Ribose 5-phosphate <=> AMP + 5-Phospho-alpha-D-ribose 1-diphosphate (R01049, EC 2.7.6.1). Catalysed by ribose-phosphate pyrophosphokinase: prs (DSM104443_00376).
(S)-Malate <=> Acetyl-CoA + Glyoxylate. (S)-Malate + CoA <=> Acetyl-CoA + H2O + Glyoxylate (R00472, EC 2.3.3.9). Catalysed by malate synthase: aceB (DSM104443_04165).
Pyruvate => Acetyl-CoA. Pyruvate + CoA + NAD+ <=> Acetyl-CoA + CO2 + NADH + H+ (R00209, EC 1.2.1.104). Catalysed by pyruvate dehydrogenase E1 component: aceE_1 (DSM104443_01458), aceE_2 (DSM104443_03285); dihydrolipoyl dehydrogenase: sthA_1, pdhD, lpd; pyruvate dehydrogenase E2 component (dihydrolipoyllysine-residue acetyltransferase): DSM104443_01457.
Succinate semialdehyde <=> 4-Hydroxybutanoic acid. 4-Hydroxybutanoic acid + NAD+ <=> Succinate semialdehyde + NADH + H+ (R01644, EC 1.1.1.61). Catalysed by 4-hydroxybutyrate dehydrogenase: dhaT_2 (DSM104443_03117).
2-Oxoglutarate => Succinyl-CoA. 2-Oxoglutarate + CoA + NAD+ <=> Succinyl-CoA + CO2 + NADH + H+ (R08549, EC 1.2.1.105). Catalysed by 2-oxoglutarate dehydrogenase E1 component: sucA; dihydrolipoyl dehydrogenase: sthA_1, pdhD, lpd; 2-oxoglutarate dehydrogenase E2 component (dihydrolipoamide succinyltransferase): sucB.
alpha-D-Glucose 6-phosphate <=> beta-D-Fructose 6-phosphate (R02740, EC 5.3.1.9). Catalysed by glucose-6-phosphate isomerase: pgi.
L-Serine => Ammonia + Pyruvate. L-Serine <=> Pyruvate + Ammonia (R00220, EC 4.3.1.19). Catalysed by threonine dehydratase: tdcB (DSM104443_03381), ilvA (DSM104443_03734).
Formate => CO2. Formate + NAD+ <=> H+ + CO2 + NADH (R00519, EC 1.17.1.9). Catalysed by formate dehydrogenase major subunit: fdoG_1 (DSM104443_00315), fdoG_2 (DSM104443_00316), DSM104443_00338, napA_2 (DSM104443_02672), napA_3 (DSM104443_03532); formate dehydrogenase iron-sulfur subunit: fdoH (DSM104443_00317), hndC (DSM104443_00337), fdhB1 (DSM104443_02671); formate dehydrogenase subunit delta: DSM104443_00340; formate dehydrogenase subunit gamma: fdoI (DSM104443_00318), hndA (DSM104443_00336), DSM104443_02669; formate dehydrogenase beta subunit: DSM104443_03533.
Formaldehyde => Formate. S-Formylglutathione + H2O <=> Formate + Glutathione (R00527, EC 3.1.2.12). Catalysed by S-formylglutathione hydrolase: fghA (DSM104443_01662).
Formaldehyde => Formate. Glutathione + Formaldehyde <=> S-(Hydroxymethyl)glutathione (R06982, EC 4.4.1.22). Catalysed by S-(hydroxymethyl)glutathione synthase: gfa (DSM104443_01527).
Formaldehyde => Formate. S-(Hydroxymethyl)glutathione + NAD+ <=> S-Formylglutathione + NADH + H+ (R06983, EC 1.1.1.284). Catalysed by S-(hydroxymethyl)glutathione dehydrogenase / alcohol dehydrogenase: flhA (DSM104443_01659), frmA (DSM104443_03000).
Links beta-D-Glucose and D-Glucono-1,5-lactone. beta-D-Glucose + NAD+ <=> D-Glucono-1,5-lactone + NADH + H+ (R01520, EC 1.1.1.47). Catalysed by glucose 1-dehydrogenase: bacC (DSM104443_03850).
D-Glucono-1,5-lactone => D-Gluconic acid. D-Glucono-1,5-lactone + H2O <=> D-Gluconic acid (R01519, EC 3.1.1.17). Catalysed by gluconolactonase: DSM104443_00883, gnl_1 (DSM104443_01145), gnl_2 (DSM104443_03940).
Links beta-D-Glucose and D-Glucono-1,5-lactone. beta-D-Glucose + NADP+ <=> D-Glucono-1,5-lactone + NADPH + H+ (R01521, EC 1.1.1.47). Catalysed by glucose 1-dehydrogenase: bacC.

Name of this pathway: Carbon metabolism - Usitatibacter rugosus
KEGG pathway uru01200
Class: Pathway map

Carbon metabolism is the most basic aspect of life. This map presents an overall view of central carbon metabolism, where the number of carbons is shown for each compound denoted by a circle, excluding a cofactor (CoA, CoM, THF, or THMPT) that is replaced by an asterisk. The map contains carbon utilization pathways of glycolysis (map00010), pentose phosphate pathway (map00030), and citrate cycle (map00020), and six known carbon fixation pathways (map00710 and map00720) as well as some pathways of methane metabolism (map00680). The six carbon fixation pathways are: (1) reductive pentose phosphate cycle (Calvin cycle) in plants and cyanobacteria that perform oxygenic photosynthesis, (2) reductive citrate cycle in photosynthetic green sulfur bacteria and some chemolithoautotrophs, (3) 3-hydroxypropionate bi-cycle in photosynthetic green nonsulfur bacteria, two variants of 4-hydroxybutyrate pathways in Crenarchaeota called (4) hydroxypropionate-hydroxybutyrate cycle and (5) dicarboxylate-hydroxybutyrate cycle, and (6) reductive acetyl-CoA pathway in methanogenic bacteria.

[Modules complete in this genome]
Serine biosynthesis, glycerate-3P => serine (M00020)
Citrate cycle, first carbon oxidation, oxaloacetate => 2-oxoglutarate (M00010)
Citrate cycle, second carbon oxidation, 2-oxoglutarate => oxaloacetate (M00011)
Glycolysis, core module involving three-carbon compounds (M00002)
PRPP biosynthesis, ribose-5P => PRPP (M00005)
Glycolysis (Embden-Meyerhof pathway), glucose => pyruvate (M00001)
Pentose phosphate pathway, non-oxidative phase, fructose-6P => ribose-5P (M00007)
Citrate cycle (TCA cycle, Krebs cycle) (M00009)
Glycine cleavage system (M00621)
CAM (Crassulacean acid metabolism), dark (M00168)
Pyruvate oxidation, pyruvate => acetyl-CoA (M00307)
Methylcitrate cycle (M00982)
